Tryptophan metabolism in Listeria monocytogenes 07PF0776
Subsystem of 1126011.4 (emmamglass/PATHGENN), a genome-scale metabolic model of Listeria monocytogenes 07PF0776. It holds 4 reactions and 8 genes.
The model file names no subsystems; reactions are grouped by the subsystem or pathway that their identifiers have in BiGG, VMH, KEGG or MetaCyc, so a group may be only a fragment of its pathway.
The model names genes by KEGG entries, such as fbt:D770_25305. These are probably homologs, not this organism's own genes.

1. Indole Acetamide Hydrolase, EC 3.5.1.4
   Indole-3-acetamide + H2O -> Indoleacetate + NH3  (cytosol)
   Genes: fbt:D770_25305 or lmc:Lm4b_02570 or lmc:Lm4b_00865 or lagg:B0E33_10030

2. Hydorogen-peroxide:hydrogen-peroxide oxidoreductase, EC 1.11.1.21, 1.11.1.6
   2 3-Hydroxyanthranilate + 4 O2 -> 2 O2- + Cinnavalininate + 2 H2O2 + 2 H+  (cytosol)
   Genes: lmc:Lm4b_02761 or rsa:RSal33209_0845

3. Acetyl-CoA:aralkylamine N-acetyltransferase, EC 2.3.1.87
   Serotonin + Acetyl-CoA -> N-Acetylserotonin + CoA + H+  (cytosol)
   Genes: daf:Desaf_0496

4. 2-Aminomuconate Aminohydrolase, EC 3.5.99.5
   o-Aminomuconate + H2O -> NH3 + 4-Oxalocrotonate  (cytosol)
   Genes: xba:C7S18_00565